KBase model GCF_000069945.1: genome-scale metabolic model of Corynebacterium urealyticum DSM 7109

The model has 922 reactions, 920 metabolites and 554 genes. Metabolites by compartment: cytosol 867, extracellular space 53.
The model file names no subsystems; reactions are grouped by the subsystem or pathway that their identifiers have in BiGG, VMH, KEGG or MetaCyc, so a group may be only a fragment of its pathway.

Subsystems (reactions, genes):
- Reactions with no subsystem: 180, 171
- Glycerophospholipid metabolism: 70, 8
- Exchange and demand reactions: 54, 0
- Purine metabolism: 48, 40
- Transport: 33, 35
- Pyrimidine metabolism: 24, 26
- Glycine, serine and threonine metabolism: 21, 25
- Arginine and proline metabolism: 20, 15
- Porphyrin and chlorophyll metabolism: 20, 13
- Phenylalanine, tyrosine and tryptophan biosynthesis: 19, 15
- Lipopolysaccharide biosynthesis: 18, 0
- Fatty acid elongation: 17, 7
- Glycolysis / Gluconeogenesis: 16, 17
- Transport, Inner Membrane: 15, 15
- Ubiquinone and other terpenoid-quinone biosynthesis: 14, 8
- Fatty acid biosynthesis: 14, 16
- Folate biosynthesis: 13, 8
- Valine, leucine and isoleucine degradation: 12, 12
- Terpenoid backbone biosynthesis: 12, 7
- Alanine, aspartate and glutamate metabolism: 12, 13
- Pentose phosphate pathway: 12, 11
- Cysteine and methionine metabolism: 11, 8
- Pantothenate and CoA biosynthesis: 11, 8
- Histidine metabolism: 11, 16
- Nicotinate and nicotinamide metabolism: 11, 10
- Oxidative Phosphorylation: 10, 12
- Citrate cycle (TCA cycle): 10, 6
- Lipopolysaccharide Biosynthesis / Recycling: 10, 0
- Riboflavin metabolism: 9, 5
- One carbon pool by folate: 8, 5
- Valine, leucine and isoleucine biosynthesis: 8, 7
- Amino sugar and nucleotide sugar metabolism: 8, 7
- Peptidoglycan biosynthesis: 7, 7
- Inorganic Ion Transport and Metabolism: 7, 17
- Glyoxylate and dicarboxylate metabolism: 7, 7
- Thiamine metabolism: 6, 5
- Lysine biosynthesis: 6, 3
- Streptomycin biosynthesis: 5, 5
- Fatty Acid Degradation: 5, 7
- Cofactor and Prosthetic Group Biosynthesis: 4, 7
- Pyruvate metabolism: 4, 5
- Vitamin B6 metabolism: 4, 4
- Starch and sucrose metabolism: 4, 3
- Propanoate metabolism: 4, 4
- beta-Alanine metabolism: 4, 7
- Carotenoid biosynthesis: 3, 1
- Methane metabolism: 3, 3
- Phenylalanine metabolism: 3, 5
- Inositol phosphate metabolism: 3, 2
- Galactose metabolism: 3, 3
- Lysine degradation: 3, 4
- Nitrogen metabolism: 3, 2
- Citric Acid Cycle: 3, 3
- D-Glutamine and D-glutamate metabolism: 3, 3
- Glycerolipid metabolism: 3, 5
- Benzoate degradation: 2, 2
- Cysteine Metabolism: 2, 3
- Transport, extracellular: 2, 1
- Ascorbate and aldarate metabolism: 2, 1
- Transport, Vacuolar: 2, 1
- Carbon fixation in photosynthetic organisms: 2, 2
- Sulfur metabolism: 2, 1
- Pentose and glucuronate interconversions: 2, 2
- superpathway of chorismate metabolism: 2, 1
- Fructose and mannose metabolism: 2, 3
- Glutathione metabolism: 2, 6
- adenosylcobalamin biosynthesis II (aerobic): 2, 2
- D-Alanine metabolism: 2, 1
- aerobic respiration I (cytochrome c): 2, 3
- long-chain fatty acid activation: 2, 11
- Valine, leucine, and isoleucine metabolism: 2, 2
- Lipid A-core biosynthesis (E. coli K-12): 2, 0
- Alternate Carbon Metabolism: 1, 1
- (aminomethyl)phosphonate degradation: 1, 1
- Taurine and hypotaurine metabolism: 1, 1
- Purine and Pyrimidine Biosynthesis: 1, 2
- Butirosin and neomycin biosynthesis: 1, 1
- Teichoic acid biosynthesis: 1, 1
- Peptidoglycan Metabolism: 1, 3
- Aminobenzoate degradation: 1, 1
- Transport, Outer Membrane Porin: 1, 1
- superoxide radicals degradation: 1, 1
- TCA cycle VII (acetate-producers): 1, 1
- heterolactic fermentation: 1, 1
- ATP biosynthesis: 1, 5
- Butanoate metabolism: 1, 11
- ophiobolin F biosynthesis: 1, 1
- enterobacterial common antigen biosynthesis: 1, 1
- Quinone Biosynthesis: 1, 1
- pyruvate to cytochrome bo oxidase electron transfer: 1, 1
- L-valine degradation I: 1, 1
- Carbon fixation pathways in prokaryotes: 1, 2
- superpathway of cytosolic glycolysis (plants), pyruvate dehydrogenase and TCA cycle: 1, 1
- Channel-type facilitator: 1, 1
- Styrene degradation: 1, 1
- trehalose biosynthesis I: 1, 1
- Nucleotide Metabolism: 1, 1
- superpathway of histidine, purine, and pyrimidine biosynthesis: 1, 2
- Tryptophan metabolism: 1, 1
- Respiration: 1, 1
- sedoheptulose bisphosphate bypass: 1, 1
- pentose phosphate pathway (oxidative branch) I: 1, 1
- Fatty acid activation: 1, 11
- L-lysine biosynthesis I: 1, 0
- Fatty Acid Metabolism: 1, 0
- Toluene degradation: 1, 0
- L-isoleucine degradation I: 1, 0
- Fatty acid synthesis: 1, 0
- Alanine and Aspartate Metabolism: 1, 0
- L-leucine degradation I: 1, 0
- Cell Envelope Biosynthesis: 1, 0
- superpathway of (Kdo)2-lipid A biosynthesis: 1, 0

Biomass reaction GramNegativeBiomass auto biomass: 35.5403 H2O + 40.1102 ATP + 0.00309647 NAD + 0.00309647 NADP + 0.00309647 CoA + 0.00309647 FAD + 0.00309647 Pyridoxal phosphate + 0.00309647 S-Adenosyl-L-methionine + 0.219088 L-Glutamate + 0.00309647 Heme + 0.00309647 Mn2+ + 0.50987 Glycine + 0.00309647 Zn2+ + 0.427934 L-Alanine + 0.135407 GTP + 0.285438 L-Lysine + 0.200831 L-Aspartate + 0.00309647 GSH + 0.00309647 Sulfate + 0.246697 L-Arginine + 0.0841036 CTP + 0.219088 L-Glutamine + 0.179456 L-Serine + 0.00309647 TPP + 0.00309647 Cu2+ + 0.127801 L-Methionine + 0.0908319 UTP + 0.00309647 Ca2+ + 0.0472019 L-Tryptophan + 0.154519 L-Phenylalanine + 0.120677 L-Tyrosine + 0.0761465 L-Cysteine + 0.00309647 Tetrahydrofolate + 0.00309647 Cl- + 0.375389 L-Leucine + 0.0114691 dATP + 0.00309647 Putrescine + 0.0792636 L-Histidine + 0.184355 L-Proline + 0.200831 L-Asparagine + 0.00309647 Co2+ + 0.352233 L-Valine + 0.211073 L-Threonine + 0.00309647 Calomide + 0.00309647 10-Formyltetrahydrofolate + 0.00309647 K+ + 0.00309647 Riboflavin + 0.0205675 dGTP + 0.00309647 Mg + 0.00309647 Spermidine + 0.241799 L-Isoleucine + 0.00309647 5-Methyltetrahydrofolate + 0.0205675 dCTP + 0.0114691 TTP + 0.00309647 Siroheme + 0.0250106 Bactoprenyl diphosphate + 0.00309647 Fe2+ + 0.00309647 fe3 + 0.00309647 ACP + 0.00309647 2-Demethylmenaquinone 8 + 0.0250106 core oligosaccharide lipid A + 0.00309647 Menaquinone 8 + 0.010648 phosphatidylethanolamine dioctadecanoyl + 0.010648 Phosphatidylglycerol dioctadecanoyl + 0.00309647 Ubiquinone-8 + 0.0250106 Peptidoglycan polymer (n subunits) + 0.010648 Diisoheptadecanoylphosphatidylethanolamine + 0.010648 Dianteisoheptadecanoylphosphatidylethanolamine + 0.010648 Diisoheptadecanoylphosphatidylglycerol + 0.010648 Dianteisoheptadecanoylphosphatidylglycerol + 0.010648 Stearoylcardiolipin (B. subtilis) + 0.010648 Isoheptadecanoylcardiolipin (B. subtilis) + 0.010648 Anteisoheptadecanoylcardiolipin (B. subtilis) + Protein biosynthesis + DNA replication + RNA transcription => 40 ADP + 39.9969 Phosphate + 0.484591 PPi + 40 H+ + 0.00309647 Dimethylbenzimidazole + 0.00309647 Cobinamide + Biomass + 0.00309647 apo-ACP + 0.0250106 Peptidoglycan polymer (n-1 subunits)